A KEGG organism pathway
Organism: Campylobacter jejuni subsp. doylei 269.97 (Prokaryotes > Bacteria > Campylobacterota > Campylobacter)
The steps and any description are KEGG's general ones. This genome's genes are matched to them by orthology.

[Reaction sequence 1 (genes listed for only part of it)]
1) Sulfur-carrier protein => Adenylyl-[sulfur-carrier protein]. Sulfur-carrier protein + ATP <=> Adenylyl-[sulfur-carrier protein] + Diphosphate (R07459, EC 2.7.7.73). Catalysed by sulfur carrier protein ThiS adenylyltransferase: thiF (JJD26997_0735).
2) Adenylyl-[sulfur-carrier protein] => Thiocarboxy-[sulfur-carrier protein]. Reaction R07461. No gene is listed for this step.
3) New starting compound: L-Tyrosine => Iminoglycine. L-Tyrosine + S-Adenosyl-L-methionine + Reduced acceptor <=> Iminoglycine + 4-Cresol + 5'-Deoxyadenosine + L-Methionine + Acceptor (R10246, EC 4.1.99.19). Catalysed by 2-iminoacetate synthase: thiH (JJD26997_0737).
4) 1-Deoxy-D-xylulose 5-phosphate + Iminoglycine + Thiocarboxy-[sulfur-carrier protein] => 2-[(2R,5Z)-2-Carboxy-4-methylthiazol-5(2H)-ylidene]ethyl phosphate. 1-Deoxy-D-xylulose 5-phosphate + Iminoglycine + Thiocarboxy-[sulfur-carrier protein] <=> 2-[(2R,5Z)-2-Carboxy-4-methylthiazol-5(2H)-ylidene]ethyl phosphate + Sulfur-carrier protein + 2 H2O (R10247, EC 2.8.1.10). Catalysed by thiazole synthase: thiG (JJD26997_0736).
5) 2-[(2R,5Z)-2-Carboxy-4-methylthiazol-5(2H)-ylidene]ethyl phosphate => 2-(2-Carboxy-4-methylthiazol-5-yl)ethyl phosphate. Reaction R09977. No gene is listed for this step.
6) New starting compound: Aminoimidazole ribotide => 4-Amino-2-methyl-5-(phosphooxymethyl)pyrimidine. Aminoimidazole ribotide + S-Adenosyl-L-methionine <=> 4-Amino-2-methyl-5-(phosphooxymethyl)pyrimidine + 5'-Deoxyadenosine + L-Methionine + Formate + CO (R03472, EC 4.1.99.17). Catalysed by phosphomethylpyrimidine synthase: thiC (JJD26997_1485).
7) 4-Amino-2-methyl-5-(phosphooxymethyl)pyrimidine => 4-Amino-5-hydroxymethyl-2-methylpyrimidine diphosphate. ATP + 4-Amino-2-methyl-5-(phosphooxymethyl)pyrimidine <=> ADP + 4-Amino-5-hydroxymethyl-2-methylpyrimidine diphosphate (R04509, EC 2.7.4.7). Catalysed by hydroxymethylpyrimidine/phosphomethylpyrimidine kinase: thiD (JJD26997_0641).
8) 4-Amino-5-hydroxymethyl-2-methylpyrimidine diphosphate + 2-(2-Carboxy-4-methylthiazol-5-yl)ethyl phosphate => Thiamin monophosphate. 4-Amino-5-hydroxymethyl-2-methylpyrimidine diphosphate + 2-(2-Carboxy-4-methylthiazol-5-yl)ethyl phosphate <=> Thiamin monophosphate + Diphosphate + CO2 (R10712, EC 2.5.1.3). Catalysed by thiamine-phosphate pyrophosphorylase: JJD26997_0738.
9) Thiamin monophosphate => Thiamin diphosphate. ATP + Thiamin monophosphate <=> ADP + Thiamin diphosphate (R00617, EC 2.7.4.16). Catalysed by thiamine-monophosphate kinase: JJD26997_1793.

[Reaction sequence 2 (genes listed for only part of it)]
1) 5-(2-Hydroxyethyl)-4-methylthiazole => 4-Methyl-5-(2-phosphooxyethyl)thiazole. Reaction R04448. No gene is listed for this step.
2) New starting compound: 4-Amino-5-hydroxymethyl-2-methylpyrimidine => 4-Amino-2-methyl-5-(phosphooxymethyl)pyrimidine. ATP + 4-Amino-5-hydroxymethyl-2-methylpyrimidine <=> ADP + 4-Amino-2-methyl-5-(phosphooxymethyl)pyrimidine (R03471, EC 2.7.1.49). Catalysed by hydroxymethylpyrimidine/phosphomethylpyrimidine kinase: thiD.
3) 4-Amino-2-methyl-5-(phosphooxymethyl)pyrimidine => 4-Amino-5-hydroxymethyl-2-methylpyrimidine diphosphate. Reaction R04509 (thiD), as in step 7 of reaction sequence 1.
4) 4-Amino-5-hydroxymethyl-2-methylpyrimidine diphosphate + 4-Methyl-5-(2-phosphooxyethyl)thiazole => Thiamin monophosphate. 4-Amino-5-hydroxymethyl-2-methylpyrimidine diphosphate + 4-Methyl-5-(2-phosphooxyethyl)thiazole <=> Diphosphate + Thiamin monophosphate (R03223, EC 2.5.1.3). Catalysed by thiamine-phosphate pyrophosphorylase: JJD26997_0738.

[Further reactions]
  Thiamin diphosphate => Thiamin triphosphate. Thiamin diphosphate + ADP <=> Thiamin triphosphate + AMP (R11319, EC 2.7.4.3). Catalysed by adenylate kinase: adk (JJD26997_1360).
  Thiamine => 4-Amino-5-hydroxymethyl-2-methylpyrimidine + 5-(2-Hydroxyethyl)-4-methylthiazole. Thiamine + H2O <=> 4-Amino-5-hydroxymethyl-2-methylpyrimidine + 5-(2-Hydroxyethyl)-4-methylthiazole + H+ (R02133, EC 3.5.99.2). Catalysed by thiaminase (transcriptional activator TenA): JJD26997_1497.
  4-Amino-5-aminomethyl-2-methylpyrimidine => 4-Amino-5-hydroxymethyl-2-methylpyrimidine. 4-Amino-5-aminomethyl-2-methylpyrimidine + H2O <=> 4-Amino-5-hydroxymethyl-2-methylpyrimidine + Ammonia (R09993, EC 3.5.99.2). Catalysed by thiaminase (transcriptional activator TenA): JJD26997_1497.
  D-Glyceraldehyde 3-phosphate + Pyruvate => 1-Deoxy-D-xylulose 5-phosphate. Pyruvate + D-Glyceraldehyde 3-phosphate <=> 1-Deoxy-D-xylulose 5-phosphate + CO2 (R05636, EC 2.2.1.7). Catalysed by 1-deoxy-D-xylulose-5-phosphate synthase: dxs (JJD26997_1642).
  [Enzyme]-cysteine + L-Cysteine => [Enzyme]-S-sulfanylcysteine. [Enzyme]-cysteine + L-Cysteine <=> [Enzyme]-S-sulfanylcysteine + L-Alanine (R07460, EC 2.8.1.7). Catalysed by cysteine desulfurase: JJD26997_0238.

Name of this pathway: Thiamine metabolism - Campylobacter jejuni subsp. doylei 269.97
KEGG pathway cjd00730
Class: Metabolism > Metabolism of cofactors and vitamins
